Nostoc-punctiforme (paromita98/RECONSTRUCTION-OF-GENOME-SCALE-METABOLIC-MODEL): PWY-8254
Organism: Nostoc punctiforme
9 reactions.

1. 3alpha,7alpha,12alpha-Trihydroxy-5beta-cholanate:NAD+ 7-oxidoreductase (rxn02012_c0), EC 1.1.1.159
   NAD + Cholate => H+ + NADH + 3alpha,12alpha-Dihydroxy-7-oxo-5beta-cholanate  (cytosol)

2. 7beta-hydroxysteroid dehydrogenase (rxn21853_c0), EC 1.1.1.201
   H+ + NADPH + 3alpha,12alpha-Dihydroxy-7-oxo-5beta-cholanate <=> NADP + Ursocholate  (cytosol)

3. 7beta-Hydroxysteroid:NADP+ 7-oxidoreductase (rxn02665_c0), EC 1.1.1.201
   NADP + 7beta-Hydroxysteroid <=> H+ + NADPH + 7-Oxosteroid  (cytosol)

4. chenodeoxycholate dehydrogenase chenodeoxycholate dehydrogenase (rxn42818_c0), EC 1.1.1.159
   NAD + Chenodiol => H+ + NADH + (3alpha,5beta)-3-hydroxy-7-oxocholan-24-oate  (cytosol)

5. 7-hydroxysteroid dehydrogenase (rxn45750_c0), EC 1.1.1.201
   H+ + NADPH + (3alpha,5beta)-3-hydroxy-7-oxocholan-24-oate => NADP + Ursodiol  (cytosol)

6. 7-alpha hydroxysteroid dehydrogenase, NAD+ dependent, cholate specific (rxn90068_c0), EC 1.1.1.159
   NAD [cytosol] + Cholate [extracellular space] => H+ [cytosol] + NADH [cytosol] + 3alpha,12alpha-Dihydroxy-7-oxo-5beta-cholanate [extracellular space]

7. 7-beta hydroxysteroid dehydrogenase, NAD+ dependent, ursocholate specific (rxn90069_c0), EC 1.1.1.201
   H+ [cytosol] + NADH [cytosol] + 3alpha,12alpha-Dihydroxy-7-oxo-5beta-cholanate [extracellular space] <=> NAD [cytosol] + Ursocholate [extracellular space]

8. 7-alpha hydroxysteroid dehydrogenase, NAD+ dependent (rxn90077_c0), EC 1.1.1.159
   NAD [cytosol] + Chenodiol [extracellular space] => H+ [cytosol] + NADH [cytosol] + (3alpha,5beta)-3-hydroxy-7-oxocholan-24-oate [extracellular space]

9. 7-beta hydroxysteroid dehydrogenase, NAD+ dependent (rxn90078_c0), EC 1.1.1.201
   H+ [cytosol] + NADH [cytosol] + (3alpha,5beta)-3-hydroxy-7-oxocholan-24-oate [extracellular space] => NAD [cytosol] + Ursodiol [extracellular space]